One subsystem of Pseudomonas putida KT2440 (brsynth/rptools), a genome-scale metabolic model of Pseudomonas putida KT2440: 11 reactions and 12 genes.

1. R16FBD0E6, EC 2.6.1.42, 2.6.1.6
   L-valine + 2-oxoglutarate <-> 3-methyl-2-oxobutanoate + L-glutamate  (cytoplasm)
   Genes: Q88H54_PSEPK

2. R500176AE, EC 2.1.2.11
   (6R)-5,10-methylenetetrahydrofolate + H2O + 3-methyl-2-oxobutanoate -> (6S)-5,6,7,8-tetrahydrofolate + 2-dehydropantoate  (cytoplasm)
   Genes: PANB_PSEPK

3. R742C559C, EC 1.1.1.169
   H(+) + NADPH + 2-dehydropantoate -> NADP(+) + (R)-pantoate  (cytoplasm)
   Genes: Q88IK1_PSEPK or Q88KG5_PSEPK or Q88N64_PSEPK

4. R471967E1, EC 6.3.2.1
   beta-alanine + ATP + (R)-pantoate -> H(+) + diphosphate + AMP + (R)-pantothenate  (cytoplasm)
   Genes: PANC_PSEPK

5. R8F756DED, EC 2.7.1.33
   ATP + (R)-pantothenate -> H(+) + (R)-4'-phosphopantothenate + ADP  (cytoplasm)
   Genes: COAX_PSEPK

6. RA6FDE8D6, EC 1.3.1.2
   H(+) + uracil + NADPH <-> NADP(+) + 5,6-dihydrouracil  (cytoplasm)
   Genes: Q88FQ0_PSEPK

7. RE1CA5644, EC 3.5.2.2
   H2O + 5,6-dihydrouracil -> H(+) + 3-ureidopropanoate  (cytoplasm)

8. RA6046011, EC 3.5.1.6
   2 H(+) + H2O + 3-ureidopropanoate -> CO2 + beta-alanine + NH4(+)  (cytoplasm)
   Genes: Q88Q81_PSEPK

9. R2C8CA8CB, EC 2.7.1.24
   ATP + 3'-dephospho-CoA -> H(+) + CoA + ADP  (cytoplasm)
   Genes: COAE_PSEPK

10. R2DBA7B31, EC 2.7.7.3
   diphosphate + 3'-dephospho-CoA <-> H(+) + ATP + D-pantetheine 4'-phosphate  (cytoplasm)
   Genes: COAD_PSEPK

11. R6B776E30, EC 4.1.1.36
   H(+) + N-[(R)-4-phosphopantothenoyl]-L-cysteine -> CO2 + D-pantetheine 4'-phosphate  (cytoplasm)
   Genes: Q88C96_PSEPK

Genes: Q88H54_PSEPK, COAE_PSEPK, COAD_PSEPK, PANC_PSEPK, PANB_PSEPK, Q88C96_PSEPK, Q88IK1_PSEPK, Q88KG5_PSEPK, Q88N64_PSEPK, COAX_PSEPK, Q88Q81_PSEPK, Q88FQ0_PSEPK

Subsystem: kegg:Pantothenate and CoA biosynthesis